2014_06_26_model (marichards/methanococcus): Pantothenate and CoA biosynthesis
Organism: an organism or community that the file does not name
11 reactions and 9 genes.
The model file names no subsystems; reactions are grouped by the subsystem or pathway that their identifiers have in BiGG, VMH, KEGG or MetaCyc, so a group may be only a fragment of its pathway.

- ATP + PAN <=> ADP + 4-phosphopantothenate in the cytosol. ATP:pantothenate 4'-phosphotransferase (EC 2.7.1.33), encoded by mmp0398.
- CTP + L-Cysteine + 4-phosphopantothenate => CMP + PPi + R-4'-Phosphopantothenoyl-L-cysteine in the cytosol. phosphopantothenate-cysteine ligase (EC 6.3.2.5), encoded by mmp204 or mmp1606.
- H + R-4'-Phosphopantothenoyl-L-cysteine => CO2 + Phosphopantetheine in the cytosol. N-[(R)-4'-Phosphopantothenoyl]-L-cysteine carboxy-lyase (EC 4.1.1.36), encoded by (mmp204 or mmp1606) and (mmp204 or mmp1606).
- ATP + Phosphopantetheine <=> PPi + Dephospho-CoA in the cytosol. ATP:pantetheine-4'-phosphate adenylyltransferase (EC 2.7.7.3), encoded by mmp1093.
- ATP + Dephospho-CoA => CoA + ADP in the cytosol. ATP:dephospho-CoA 3'-phosphotransferase (EC 2.7.1.24), encoded by mmp1071 or mmp1282.
- ATP + L-Cysteine + 4-phosphopantothenate => PPi + R-4'-Phosphopantothenoyl-L-cysteine + AMP in the cytosol. (R)-4'-Phosphopantothenate:L-cysteine ligase (EC 6.3.2.5, 6.3.2.51), encoded by mmp204 or mmp1606.
- H + NADPH + ALCTT <=> NADP + 2_3-Dihydroxy-isovalerate in the cytosol. 2,3-Dihydroxy-3-methylbutanoate:NADP+ oxidoreductase (isomerizing) (EC 1.1.1.86), encoded by mmp0654.
- 2_3-Dihydroxy-isovalerate => H2O + 3-Methyl-2-oxobutanoate in the cytosol. 2,3-Dihydroxy-3-methylbutanoate hydro-lyase (EC 4.2.1.9), encoded by mmp0318.
- H2O + 3-Methyl-2-oxobutanoate + 5-10-Methylenetetrahydrofolate => 2-Dehydropantoate + Tetrahydrofolate in the cytosol. 5,10-Methylenetetrahydrofolate:3-methyl-2-oxobutanoate (EC 2.1.2.11), no gene assigned.
- NADP + Pantoate <=> H + NADPH + 2-Dehydropantoate in the cytosol. (R)-Pantoate:NADP+ 2-oxidoreductase (EC 1.1.1.169), encoded by mmp0672 or mmp0654.
- CoA + apo-ACP => ACP + Adenosine_3-5-bisphosphate in the cytosol. CoA:apo-[acyl-carrier-protein] pantetheinephosphotransferase (EC 2.7.8.-, 2.7.8.7), no gene assigned.

Genes: mmp1071, mmp1282, mmp204, mmp1606, mmp0318, mmp0398, mmp0654, mmp1093, mmp0672